TCA cycle in an organism or community that the file does not name
Subsystem of GCF_964249565.1 (pascalaldo/bigg_models_data), a genome-scale metabolic model of an organism or community that the file does not name. It holds 3 reactions and 4 genes.
The model file names no subsystems; reactions are grouped by the subsystem or pathway that their identifiers have in BiGG, VMH, KEGG or MetaCyc, so a group may be only a fragment of its pathway.

- 2-Oxoglutarate + CoA + Oxidized ferredoxin → H+ + CO2 + Reduced ferredoxin + Succinyl-CoA in the cytosol. 2-oxoglutarate synthase (rev) (EC 1.2.7.3), encoded by CLOINNGCF_964249565_06990.
- ATP + Bicarbonate + Pyruvate → ADP + H+ + Oxaloacetate + Phosphate in the cytosol. Pyruvate carboxylase (EC 6.4.1.1), encoded by CLOINNGCF_964249565_17440 or CLOINNGCF_964249565_22440.
- Dihydrolipoamide + NAD+ → H+ + Lipoamide + NADH in the cytosol. Pyruvate dehydrogenase (dihydrolipoamide dehydrogenase) reversible (EC 1.8.1.4), encoded by CLOINNGCF_964249565_18215.